AGORA2 Bacteroides dorei DSM 17855, a genome-scale metabolic model of Bacteroides dorei DSM 17855: subsystems with one or two reactions

Aminobenzoate degradation
- 4-nitrophenyl phosphate(2-) + H2O → H+ + phosphate + 4-Hydroxynitrobenzene, p-Nitrophenol in the cytosol. 4-Nitrophenyl phosphate phosphohydrolase (EC 3.1.3.1, 3.1.3.2, 3.1.3.41), encoded by 483217.6.peg.1786 or 483217.6.peg.3792.

Nucleotide salvage pathway
- Adenine + 5-Phospho-alpha-D-ribose 1-diphosphate → AMP + Diphosphate in the cytosol. Adenine Phosphoribosyltransferase (EC 2.4.2.7, 2.4.2.8), encoded by 483217.6.peg.1461.

Phosphonate and phosphinate metabolism
- (2-Aminoethyl)phosphonate + Pyruvate → L-alanine + Phosphonoacetaldehyde in the cytosol. 2 aminoethylphosphonate pyruvate transaminase (EC 2.6.1.37), encoded by 483217.6.peg.3101.

Glutathione metabolism
- L-cysteinylglycine + H2O → L-cysteine + Glycine in the cytosol. Alanyl Aminopeptidase (Cys-Gly) (EC 3.4.11.1, 3.4.11.2, 3.4.11.23, 3.4.13.-, 3.4.13.18), encoded by 483217.6.peg.1523 or 483217.6.peg.2440 or 483217.6.peg.2735 or 483217.6.peg.3516 or 483217.6.peg.366 or 483217.6.peg.366 or 483217.6.peg.4207.

Beta-alanine metabolism
- L-aspartate + H+ → beta-alanine + CO2 in the cytosol. Aspartate 1-Decarboxylase (EC 4.1.1.11, 4.1.1.15), encoded by 483217.6.3002.peg.

Benzoate degradation
- 2-Carboxy-2,5-dihydro-5-oxofuran-2-acetate + H+ → 5-Oxo-4,5-dihydrofuran-2-acetate + CO2 in the cytosol. 4-carboxymuconolactone decarboxylase (EC 4.1.1.44), encoded by 483217.6.peg.56.

Cholesterol metabolism
- Dimethylallyl diphosphate + Isopentenyl diphosphate → Geranyl diphosphate + Diphosphate in the cytosol. Dimethylallyltranstransferase (EC 2.5.1.1), encoded by 483217.6.peg.1456 or 483217.6.peg.2724.
- Geranyl diphosphate + Isopentenyl diphosphate → Farnesyl diphosphate + Diphosphate in the cytosol. Geranyltranstransferase (EC 2.5.1.10), encoded by 483217.6.peg.1456 or 483217.6.peg.2724.

Others
- NG,NG-Dimethyl-L-arginine + H2O ⇌ L-citrulline + Dimethylamine in the cytosol. NG,NG-Dimethyl-L-arginine dimethylamidohydrolase (EC 3.5.3.18), encoded by 483217.6.peg.3370.
- NADP+ + Protein dithiol ⇌ H+ + NADPH + Protein disulfide in the cytosol. NADPH protein-disulfide oxidoreductase, encoded by 483217.6.peg.3301.

Nucleotide sugar metabolism
- dTTP + D-Glucose 1-phosphate + H+ → dTDP-glucose(2-) + Diphosphate in the cytosol. Glucose-1-Phosphate Thymidylyltransferase (EC 2.7.7.24), encoded by 483217.6.peg.3644 or 483217.6.peg.816.
- dTDP-glucose(2-) → dTDP-4-dehydro-6-deoxy-alpha-D-glucose(2-) + H2O in the cytosol. DTDPglucose 4, 6-Dehydratase (EC 4.2.1.46), encoded by 483217.6.peg.137 or 483217.6.peg.3647 or 483217.6.peg.778 or 483217.6.peg.840.

Heparan sulfate degradation
- H2O + Lactulose → D-Fructose + D-Galactose in the cytosol. B-galactosidase (Lactulose), encoded by 483217.6.2100_12.peg or 483217.6.3972_12.peg.

tRNA Charging
- ATP + L-glutamate + tRNA (Glu) → AMP + L-Glutamyl-tRNA(Glu) + Diphosphate in the cytosol. Glutamyl-tRNA synthetase (EC 6.1.1.17), encoded by 483217.6.peg.1769.

Tetrahydrobiopterin metabolism
- GTP + H2O → 7,8-dihydroneopterin 3-triphosphate(4-) + Formate + H+ in the cytosol. GTP Cyclohydrolase I (EC 3.5.4.16), encoded by 483217.6.1163_1.peg.

Miscellaneous
- CO2 + H2O ⇌ H+ + Bicarbonate in the cytosol. Carboxylic Acid Dissociation (EC 4.2.1.1), encoded by 483217.6.peg.86.

Aminophosphonate metabolism
- H2O + Phosphonoacetaldehyde → Acetaldehyde + phosphate in the cytosol. phosphonoacetaldehyde hydrolase (EC 3.11.1.1), encoded by 483217.6.peg.3102.

Lipoate metabolism
- ATP + Lipoate ⇌ lipoyl-AMP(1-) + Diphosphate in the cytosol. RE1944 (EC 2.3.1.65), encoded by 483217.6.peg.3252.

Sulfur metabolism
- ATP + GTP + H2O + sulfate → 5-adenylyl sulfate(2-) + GDP + phosphate + Diphosphate in the cytosol. Sulfate adenyltransferase (EC 2.7.7.4), encoded by 483217.6.peg.25 and 483217.6.peg.26.
- H+ + NADPH + Oxidized thioredoxin ⇌ NADP+ + Reduced thioredoxin in the cytosol. Thioredoxin reductase (EC 1.8.1.9), encoded by 483217.6.peg.1363.

ROS detoxification
- 2 H+ + 2 superoxide → Hydrogen peroxide + O2 in the cytosol. Superoxide Dismutase (EC 1.15.1.1), encoded by 483217.6.peg.2169.
- Hydrogen peroxide + Reduced thioredoxin → 2 H2O + Oxidized thioredoxin in the cytosol. hydrogen peroxide reductase (thioredoxin) (EC 1.11.1.7), encoded by 483217.6.peg.1580 or 483217.6.peg.2782 or 483217.6.peg.3512 or 483217.6.peg.3611.

Zeatin biosynthesis
- 2-[(2R,5Z)-2-Carboxy-4-methylthiazol-5(2H)-ylidene]ethyl phosphate ⇌ 4-Methyl-5-[2-(phosphonooxy)ethyl]-1,3-thiazole-2-carboxylate in the cytosol. Thiazole tautomerase (TenI), encoded by 483217.6.2159_3.peg.